tarmodel2 (hongzhonglu/AlphaGEM): N-glycan biosynthesis
Organism: an organism or community that the file does not name
26 reactions and 32 genes.

reaction | equation | compartment | EC | gene rule | PMID
r_0192: alpha 1,2-mannosyltransferase | beta-D-mannosyldiacetylchitobiosyldiphosphodolichol + GDP-alpha-D-mannose + H+ => alpha-D-mannosyl-beta-D-mannosyldiacetylchitobiosyldiphosphodolichol + GDP | Golgi apparatus | 2.4.1.- | Q59QH4 or A0A1D8PH51 or P46592 or P87207 or P87207 or Q00310 | 14752117, 21623372, 8631921, 9020857
r_0228: beta-1,4 mannosyltransferase | GDP-alpha-D-mannose + N,N'-diacetylchitobiosyldiphosphodolichol => beta-D-mannosyldiacetylchitobiosyldiphosphodolichol + GDP + H+ | cytosol | 2.4.1.142 | Q59Q79 | 6368538
r_0360: dolichol kinase | CTP + dolichol + H+ => CDP + dolichyl phosphate | cytosol | 2.7.1.108 | A0A1D8PJH3 | -
r_0361: dolichyl-phosphate D-mannosyltransferase | dolichyl phosphate [cytosol] + GDP-alpha-D-mannose [cytosol] => dolichyl D-mannosyl phosphate [er] + GDP [cytosol] + H+ [cytosol] | several | 2.4.1.83 | A0A1D8PEA2 | -
r_0362: dolichyl-phosphate-mannose--protein mannosyltransferase | dolichyl D-mannosyl phosphate => dolichyl phosphate + mannan | er | 2.4.1.109 | Q5ACU3 or Q59X23 or Q5ADM9 or Q5ACU3 or (Q5ADM9 and O74189) or (Q5A688 and O74189) or Q5ADM9 or Q5A688 | -
r_4170: UDP-N-acetyl-D-glucosamine:dolichyl-phosphate N-acetyl-D-glucosamine phosphotransferase | dolichyl phosphate + UDP-N-acetyl-alpha-D-glucosamine <=> N-Acetyl-D-glucosaminyldiphosphodolichol + UMP | er | 2.7.8.15 | A0A1D8PI58 | -
r_4159: UDP-N-acetylglucosamine transferase subunit ALG14 (Asparagine-linked glycosylation protein 14) | UDP-N-acetyl-alpha-D-glucosamine + N-Acetyl-D-glucosaminyldiphosphodolichol <=> H+ + UDP + N,N'-Chitobiosyldiphosphodolichol | er | 2.4.1.141 | Q5A5N6 and Q5ABE5 | -
r_4250: Dolichyl-diphosphate phosphohydrolase | H+ + H2O + Dolichyl diphosphate <=> dolichyl phosphate + phosphate | er | 3.6.1.43 | Q59VX6 | -
r_4253: dolichyl beta-D-glucosyl phosphate:D-Glc-alpha-(1->3)-D-Glc-alpha-(1->3)-D-Man-alpha-(1->2)-D-Man-alpha-(1->2)-D-Man-alpha-(1->3)-[D-Man-alpha-(1->2)-D-Man-alpha-(1->3)-[D-Man-alpha-(1->2)-D-Man-alpha-(1->6)]-D-Man-alpha-(1->6)]-D-Man-beta-(1->4)-D-GlcNAc-beta-(1->4)-D-GlcNAc-diphosphodolichol alpha-1,2-glucosyltransferase | H+ + Dolichyl beta-D-glucosyl phosphate + G10599 <=> dolichyl phosphate + G00008 | er | 2.4.1.256 | Q59YV2 | -
r_4313: Alpha-1,2-mannosyltransferase ALG9 (EC 2.4.1.259) (EC 2.4.1.261) (Asparagine-linked glycosylation protein 9) (Dol-P-Man:Man(6)GlcNAc(2)-PP-Dol alpha-1,2-mannosyltransferase) (Dol-P-Man:Man(8)GlcNAc(2)-PP-Dol alpha-1,2-mannosyltransferase) | dolichyl D-mannosyl phosphate + G10595 <=> dolichyl phosphate + G10596 | er | 2.4.1.259, 2.4.1.261 | A0A1D8PE04 | -
r_4314: Alpha-1,2-mannosyltransferase ALG9 (EC 2.4.1.259) (EC 2.4.1.261) (Asparagine-linked glycosylation protein 9) (Dol-P-Man:Man(6)GlcNAc(2)-PP-Dol alpha-1,2-mannosyltransferase) (Dol-P-Man:Man(8)GlcNAc(2)-PP-Dol alpha-1,2-mannosyltransferase) | dolichyl D-mannosyl phosphate + G10597 <=> dolichyl phosphate + G00007 | er | 2.4.1.259, 2.4.1.261 | A0A1D8PE04 | -
r_4316: Dol-P-Man:Man(7)GlcNAc(2)-PP-Dol alpha-1,6-mannosyltransferase (EC 2.4.1.260) (Asparagine-linked glycosylation protein 12) (Dolichyl-P-Man:Man(7)GlcNAc(2)-PP-dolichyl-alpha-1,6-mannosyltransferase) (Extracellular mutant protein 39) (Mannosyltransferase ALG12) | dolichyl D-mannosyl phosphate + G10596 <=> dolichyl phosphate + G10597 | er | 2.4.1.260 | Q5A5B6 | -
r_4320: dolichyl beta-D-glucosyl phosphate:D-Man-alpha-(1->2)-D-Man-alpha-(1->2)-D-Man-alpha-(1->3)-[D-Man-alpha-(1->2)-D-Man-alpha-(1->3)-[D-Man-alpha-(1->2)-D-Man-alpha-(1->6)]-D-Man-alpha-(1->6)]-D-Man-beta-(1->4)-D-GlcNAc-beta-(1->4)-D-GlcNAc-diphosphodolichol alpha-1,3-glucosyltransferase | H+ + Dolichyl beta-D-glucosyl phosphate + G00007 <=> dolichyl phosphate + G10598 | er | 2.4.1.267 | A0A1D8PTC1 | -
r_4321: dolichyl beta-D-glucosyl phosphate:D-Glc-alpha-(1->3)-D-Man-alpha-(1->2)-D-Man-alpha-(1->2)-D-Man-alpha-(1->3)-[D-Man-alpha-(1->2)-D-Man-alpha-(1->3)-[D-Man-alpha-(1->2)-D-Man-alpha-(1->6)]-D-Man-alpha-(1->6)]-D-Man-beta-(1->4)-D-GlcNAc-beta-(1->4)-D-GlcNAc-diphosphodolichol alpha-1,3-glucosyltransferase | H+ + Dolichyl beta-D-glucosyl phosphate + G10598 <=> dolichyl phosphate + G10599 | er | 2.4.1.265 | Q5AJD2 | -
r_4328: UDPglucose:dolichyl-phosphate beta-D-glucosyltransferase | dolichyl phosphate + UDP-D-glucose <=> 2 H+ + UDP + Dolichyl beta-D-glucosyl phosphate | er | 2.4.1.117 | A0A1D8PSA5 | -
r_4240: Dolichyl-diphosphooligosaccharide--protein glycosyltransferase subunit STT3 (Oligosaccharyl transferase subunit STT3) (EC 2.4.99.18) | Protein asparagine + G00008 <=> H+ + Dolichyl diphosphate + G00009 | er | 2.4.99.18 | Q5ALU8 | -
r_4241: Mannosyl-oligosaccharide glucosidase (EC 3.2.1.106) (Processing A-glucosidase I) (Glucosidase I) | H2O + G00009 <=> G00171 + D-glucose | er | 3.2.1.106 | A0A1D8PMH9 | -
r_4165: Glucosidase 2 subunit alpha (EC 3.2.1.84) (Alpha-glucosidase II subunit alpha) (Glucosidase II subunit alpha) (Reversal of TOR2 lethality protein 2) | H2O + G00171 <=> D-glucose + G00010 | er | 3.2.1.84 | O74254 or Q5A4X3 | -
r_4166: Glucosidase 2 subunit alpha (EC 3.2.1.84) (Alpha-glucosidase II subunit alpha) (Glucosidase II subunit alpha) (Reversal of TOR2 lethality protein 2) | H2O + G00010 <=> D-glucose + G00011 | er | 3.2.1.84 | O74254 or Q5A4X3 | -
r_4271: Endoplasmic reticulum mannosyl-oligosaccharide 1,2-alpha-mannosidase (EC 3.2.1.113) (ER alpha-1,2-mannosidase) (Man(9)-alpha-mannosidase) | 4 H2O + G00011 <=> G00012 + 4 D-mannose | er | 3.2.1.113, 3.2.1.- | A0A1D8PIJ7 or A0A1D8PD38 | -
r_4272: alpha 1,2-mannosyloligosaccharide alpha-D-mannohydrolase | H2O + G00011 <=> G10694 + D-mannose | er | 3.2.1.113, 3.2.1.- | A0A1D8PIJ7 or A0A1D8PD38 | -
r_4242: Initiation-specific alpha-1,6-mannosyltransferase (EC 2.4.1.232) (Outer chain elongation protein 1) | GDP-alpha-D-mannose + G10694 <=> H+ + GDP + G01813 | er | 2.4.1.232 | Q5A4E3 | -
r_4243: Alpha-1,3/1,6-mannosyltransferase ALG2 (EC 2.4.1.132) (EC 2.4.1.257) (Asparagine-linked glycosylation protein 2) (GDP-Man:Man(1)GlcNAc(2)-PP-Dol alpha-1,3-mannosyltransferase) (GDP-Man:Man(1)GlcNAc(2)-PP-dolichol mannosyltransferase) (GDP-Man:Man(2)GlcNAc(2)-PP-Dol alpha-1,6-mannosyltransferase) | GDP-alpha-D-mannose + G00003 <=> H+ + GDP + G00004 | er | 2.4.1.132, 2.4.1.257 | Q59LF2 | -
r_4244: GDP-D-mannose:D-Man-alpha-(1->3)-D-Man-beta-(1->4)-D-GlcNAc-beta-(1->4)-D-GlcNAc-diphosphodolichol alpha-6-mannosyltransferase | GDP-alpha-D-mannose + G00004 <=> H+ + GDP + G00005 | er | 2.4.1.132, 2.4.1.257 | Q59LF2 | -
r_4310: GDP-mannose:glycolipid 1,2-alpha-D-mannosyltransferase | 2 GDP-alpha-D-mannose + G00005 <=> 2 H+ + 2 GDP + G10526 | er | 2.4.1.131 | Q59S72 | -
r_4311: GDP-mannose:glycolipid 1,2-alpha-D-mannosyltransferase | 2 GDP-alpha-D-mannose + G10526 <=> 2 H+ + 2 GDP + G00006 | er | 2.4.1.131 | Q59S72 | -

Genes: Q59QH4, A0A1D8PH51, P46592, P87207, Q00310, Q59Q79, A0A1D8PJH3, A0A1D8PEA2, Q5ACU3, Q59X23, Q5ADM9, O74189, Q5A688, Q5A5N6, Q5ABE5, O74254, Q5A4X3, A0A1D8PI58, Q5ALU8, A0A1D8PMH9, Q5A4E3, Q59LF2, Q59VX6, Q59YV2, A0A1D8PIJ7, A0A1D8PD38, Q59S72, A0A1D8PE04, Q5A5B6, A0A1D8PTC1, Q5AJD2, A0A1D8PSA5